One subsystem of SRR22360815_bin.18 (ParkinsonLab/Chicken_microbiome), a genome-scale metabolic model of an organism or community that the file does not name: 7 reactions.
The model file names no subsystems; reactions are grouped by the subsystem or pathway that their identifiers have in BiGG, VMH, KEGG or MetaCyc, so a group may be only a fragment of its pathway.

1. S-Adenosyl-L-methionine:glycine N-methyltransferase, EC 2.1.1.156, 2.1.1.162, 2.1.1.20
   S-Adenosyl-L-methionine + Glycine <-> H+ + S-Adenosyl-homocysteine + Sarcosine  (cytosol)

2. ATP:L-aspartate 4-phosphotransferase, EC 2.7.2.4
   ATP + L-Aspartate <-> ADP + 4-Phospho-L-aspartate  (cytosol)

3. L-Aspartate-4-semialdehyde:NADP+ oxidoreductase (phosphorylating), EC 1.2.1.11
   Phosphate + NADP + L-Aspartate4-semialdehyde <-> H+ + NADPH + 4-Phospho-L-aspartate  (cytosol)

4. Succinyl-CoA:glycine C-succinyl-transferase(decarboxylating), EC 2.3.1.37
   H+ + Glycine + Succinyl-CoA -> CoA + CO2 + 5-Aminolevulinate  (cytosol)

5. 5,10-Methylenetetrahydrofolate:glycine hydroxymethyltransferase, EC 2.1.2.1
   H2O + Glycine + 5-10-Methylenetetrahydrofolate <-> Tetrahydrofolate + L-Serine  (cytosol)

6. choline dehydrogenase, EC 1.1.1.1
   NAD + Choline -> H+ + NADH + Betaine aldehyde  (cytosol)

7. p-cumic alcohol:NAD+ oxidoreductase, EC 1.2.1.8
   H2O + NAD + Betaine aldehyde -> 2 H+ + NADH + BET  (cytosol)

Subsystem: Glycine, serine and threonine metabolism